One subsystem of AGORA2 Alloscardovia omnicolens DSM 21503, a genome-scale metabolic model of Alloscardovia omnicolens DSM 21503, version 2.01: 18 reactions and 2 genes.

- L-alanyl-L-aspartate + Water <-> L-alanine + L-aspartate in the cytosol. Hydrolysis of L-alanyl-L-aspartate (EC 3.4.11.23), encoded by map [G464_RS0104880] or pepN [G464_RS0103655]. MetaNetX MNXR63966.
- L-alanyl-L-glutamine + Water <-> L-alanine + L-glutamine in the cytosol. Hydrolysis of L-alanyl-L-glutamine (EC 3.4.11.23), encoded by map [G464_RS0104880] or pepN [G464_RS0103655]. MetaNetX MNXR63967.
- L-alanyl-L-glutamate + Water <-> L-alanine + L-glutamate in the cytosol. Hydrolysis of L-alanyl-L-glutamate (EC 3.4.11.23), encoded by map [G464_RS0104880] or pepN [G464_RS0103655]. MetaNetX MNXR46338.
- L-alanylglycine + Water <-> L-alanine + Glycine in the cytosol. Hydrolysis of L-alanylglycine (EC 3.4.11.23), encoded by map [G464_RS0104880] or pepN [G464_RS0103655]. MetaNetX MNXR63968.
- L-alanyl-L-histidine + Water <-> L-alanine + L-histidine in the cytosol. Hydrolysis of L-alanyl-L-histidine (EC 3.4.11.23), encoded by map [G464_RS0104880] or pepN [G464_RS0103655]. MetaNetX MNXR63969.
- L-alanyl-L-leucine + Water <-> L-alanine + L-leucine in the cytosol. Hydrolysis of L-alanyl-L-leucine (EC 3.4.11.23), encoded by map [G464_RS0104880] or pepN [G464_RS0103655]. MetaNetX MNXR14387.
- L-alanyl-L-threonine + Water <-> L-alanine + L-threonine in the cytosol. Hydrolysis of L-alanyl-L-threonine (EC 3.4.11.23), encoded by map [G464_RS0104880] or pepN [G464_RS0103655]. MetaNetX MNXR80879.
- Water + L-methionyl-L-alanine <-> L-alanine + L-methionine in the cytosol. Hydrolysis of L-methionyl-L-alanine (EC 3.4.11.23), encoded by map [G464_RS0104880] or pepN [G464_RS0103655]. MetaNetX MNXR80876.
- Glycyl-L-methionine + Water <-> Glycine + L-methionine in the cytosol. Hydrolysis of Glycyl-L-methionine (EC 3.4.11.23), encoded by map [G464_RS0104880] or pepN [G464_RS0103655]. MetaNetX MNXR63965.
- Glycyl-L-asparagine + Water <-> L-asparagine + Glycine in the cytosol. Hydrolysis of Glycyl-L-asparagine (EC 3.4.11.23), encoded by map [G464_RS0104880] or pepN [G464_RS0103655]. MetaNetX MNXR63971.
- Glycyl-L-aspartate + Water <-> L-aspartate + Glycine in the cytosol. Hydrolysis of Glycyl-L-aspartate (EC 3.4.11.23), encoded by map [G464_RS0104880] or pepN [G464_RS0103655]. MetaNetX MNXR63975.
- Glycyl-L-glutamine + Water <-> L-glutamine + Glycine in the cytosol. Hydrolysis of Glycyl-L-glutamine (EC 3.4.11.23), encoded by map [G464_RS0104880] or pepN [G464_RS0103655]. MetaNetX MNXR63972.
- Glycyl-L-glutamate + Water <-> L-glutamate + Glycine in the cytosol. Hydrolysis of Glycyl-L-glutamate (EC 3.4.11.23), encoded by map [G464_RS0104880] or pepN [G464_RS0103655]. MetaNetX MNXR63973.
- Glycylleucine + Water <-> Glycine + L-leucine in the cytosol. Hydrolysis of Glycylleucine (EC 3.4.11.2), encoded by map [G464_RS0104880] or pepN [G464_RS0103655]. MetaNetX MNXR100349.
- Glycylphenylalanine + Water <-> Glycine + L-phenylalanine in the cytosol. Hydrolysis of Glycylphenylalanine (EC 3.4.11.2), encoded by map [G464_RS0104880] or pepN [G464_RS0103655]. MetaNetX MNXR100357.
- Glycylproline + Water <-> Glycine + L-proline in the cytosol. Hydrolysis of Prolylglycine (EC 3.4.13.18), encoded by map [G464_RS0104880] or pepN [G464_RS0103655]. MetaNetX MNXR100360.
- Glycyl-L-tyrosine + Water <-> Glycine + L-tyrosine in the cytosol. Hydrolysis of Glycyl-L-tyrosine (EC 3.4.11.23), encoded by map [G464_RS0104880] or pepN [G464_RS0103655]. MetaNetX MNXR29607.
- Gly-Cys + Water -> L-cysteine + Glycine in the cytosol. Gly-Cys aminopeptidase, encoded by map [G464_RS0104880] or pepN [G464_RS0103655]. MetaNetX MNXR29604.

Genes: map, pepN

Subsystem: Peptide metabolism